One subsystem of Path2Models BMID000000141569, a genome-scale metabolic model of Fervidobacterium pennivorans (strain DSM 9078 / Ven5): 15 reactions and 10 genes.
The model assigns no subsystems; reactions are grouped by the KEGG pathway of their KEGG reaction, so a group may be only a fragment of its pathway. Arrows are two-way because the pipeline did not curate directions.

reaction | equation | compartment | EC | gene rule | PMID
Fe(II):oxygen oxidoreductase | 4 H(+) + 4 Fe(2+) + dioxygen <-> 4 Fe(3+) + 2 H2O | intracellular | 1.16.3.1 | Ferpe_0764 | -
L-glutamate:tRNA(Glu) ligase (AMP-forming) | ATP + L-glutamate + tRNA(Glu) <-> diphosphate(3-) + AMP + L-glutamyl-tRNA(Glu) | intracellular | 6.1.1.17, 6.1.1.24 | Ferpe_0980 or Ferpe_0466 | -
R05222 | H(+) + GTP + adenosylcobinamide phosphate(1-) <-> diphosphate(3-) + adenosylcobinamide-GDP | intracellular | 2.7.7.62 | Ferpe_1701 | -
R05223 | H(+) + GMP(3-) + adenosylcobalamin <-> adenosylcobinamide-GDP + alpha-ribazole | intracellular | 2.7.8.26 | Ferpe_1703 | -
ATP:cob(I)yrinic acid-a,c-diamide Cobeta-adenosyltransferase | H(+) + ATP + Cob(I)yrinate a,c diamide <-> adenosylcob(III)yrinate a,c-diamide + triphosphate(4-) | intracellular | 2.5.1.17 | Ferpe_1707 | -
R05225 | 4 H(+) + 4 ADP + adenosylcobyrate + 4 L-glutamate + 4 phosphate <-> adenosylcob(III)yrinate a,c-diamide + 4 H2O + 4 ATP + 4 L-glutamine zwitterion | intracellular | 6.3.5.10 | Ferpe_1704 | -
ATP:cobinamide Cobeta-adenosyltransferase | H(+) + cob(I)inamide + ATP <-> triphosphate(4-) + adenosylcobinamide | intracellular | 2.5.1.17 | Ferpe_1707 | -
R05221 | H(+) + ADP + adenosylcobinamide phosphate(1-) <-> ATP + adenosylcobinamide | intracellular | 2.7.1.156 | Ferpe_1701 | -
R06558 | H(+) + GTP + adenosylcobinamide <-> H(+) + GDP(2-) + adenosylcobinamide phosphate(1-) | intracellular | 2.7.1.156 | Ferpe_1701 | -
adenosylcobyric acid:(R)-1-aminopropan-2-yl phosphate ligase | H(+) + ADP + adenosylcobinamide phosphate(1-) + phosphate <-> (R)-1-ammoniopropan-2-yl phosphate(1-) + ATP + adenosylcobyrate | intracellular | 6.3.1.10 | Ferpe_1705 | -
adenosylcobyric acid:(R)-1-aminopropan-2-ol ligase (ADP-forming) | H(+) + adenosylcobinamide + ADP + phosphate <-> (2R)-2-hydroxypropylammonium + ATP + adenosylcobyrate | intracellular | 6.3.1.10 | Ferpe_1705 | -
adenosylcobinamide amidohydrolase | H2O + adenosylcobinamide <-> (2R)-2-hydroxypropylammonium + adenosylcobyrate | intracellular | 3.5.1.90 | Ferpe_1705 | -
Nicotinate-nucleotide:dimethylbenzimidazole phospho-D-ribosyltransferase | H(+) + alpha-ribazole 5'-phosphate(2-) + nicotinate <-> 5,6-dimethylbenzimidazole + nicotinate beta-D-ribonucleotide | intracellular | 2.4.2.21 | Ferpe_1700 | -
coproporphyrinogen-III:S-adenosyl-L-methionine oxidoreductase(decarboxylating) | 2 CO(2) + 2 5'-deoxyadenosine + protoporphyrinogen(2-) + 2 L-methionine zwitterion <-> 2 S-adenosyl-L-methionine + coproporphyrinogen III(4-) | intracellular | 1.3.99.22 | Ferpe_1894 | -
Coproporphyrinogen:oxygen oxidoreductase(decarboxylating) | 2 H(+) + dioxygen + coproporphyrinogen III(4-) <-> 2 CO(2) + 2 H2O + protoporphyrinogen(2-) | intracellular | 1.3.3.3 | Ferpe_1894 | -

Genes: Ferpe_1894, Ferpe_0764, Ferpe_0980, Ferpe_0466, Ferpe_1707, Ferpe_1704, Ferpe_1701, Ferpe_1703, Ferpe_1700, Ferpe_1705

Subsystem: Porphyrin and chlorophyll metabolism